TBhypo680 (celawson87/reverseEcology): Vitamin B6 metabolism
Organism: an organism or community that the file does not name
6 reactions and 6 genes.
The model file names no subsystems; reactions are grouped by the subsystem or pathway that their identifiers have in BiGG, VMH, KEGG or MetaCyc, so a group may be only a fragment of its pathway.

1. O-Phospho-4-hydroxy-L-threonine phospho-lyase (adding water) (rxn03446_c), EC 4.2.3.1
   H2O + 4-(Phosphonooxy)-threonine => Phosphate + H+ + 4-Hydroxy-L-threonine  (cytosol)
   Genes: TBhypo680_CDS_702

2. Pyridoxamine-5'-phosphate:oxygen oxidoreductase (deaminating) (rxn00208_c), EC 1.4.3.5
   H2O + O2 + Pyridoxamine phosphate => NH3 + Pyridoxal phosphate + H2O2  (cytosol)
   Genes: TBhypo680_CDS_850

3. rxn05144 (rxn05144_c)
   L-Glutamine + Glyceraldehyde3-phosphate + D-Ribulose5-phosphate => 3 H2O + Phosphate + Pyridoxal phosphate + L-Glutamate + 2 H+  (cytosol)
   Genes: TBhypo680_CDS_631 or TBhypo680_CDS_632

4. O-Phospho-4-hydroxy-L-threonine:2-oxoglutarate aminotransferase (rxn03445_c), EC 2.6.1.52
   2-Oxoglutarate + 4-(Phosphonooxy)-threonine <=> L-Glutamate + 2-Oxo-3-hydroxy-4-phosphobutanoate  (cytosol)
   Genes: TBhypo680_CDS_849

5. D-erythrose 4-phosphate:NAD+ oxidoreductase (rxn01331_c), EC 1.2.1.72
   H2O + NAD + D-Erythrose4-phosphate => NADH + 2 H+ + 4-Phosphoerythronate  (cytosol)
   Genes: TBhypo680_CDS_125

6. Pyridoxine 5-phosphate:oxygen oxidoreductase (deaminating) (rxn00209_c), EC 1.4.3.5
   O2 + Pyridoxine phosphate => Pyridoxal phosphate + H2O2  (cytosol)
   Genes: TBhypo680_CDS_850

Genes: TBhypo680_CDS_702, TBhypo680_CDS_850, TBhypo680_CDS_631, TBhypo680_CDS_632, TBhypo680_CDS_125, TBhypo680_CDS_849